CoA synthesis in Staphylococcus aureus M0108
Subsystem of AGORA2 Staphylococcus aureus M0108, a genome-scale metabolic model of Staphylococcus aureus M0108, version 2.01. It holds 11 reactions and 10 genes.

- apoprotein + CoA => acyl carrier protein + H+ + adenosine 3,5-bismonophosphate(4-) in the cytosol. acyl-carrier protein synthase (EC 2.7.8.7), encoded by UG3_RS14115.
- 3-methyl-2-oxobutanoate + H2O + 5,10-Methylenetetrahydrofolate => 2-Dehydropantoate + 5,6,7,8-Tetrahydrofolate in the cytosol. 3-methyl-2-oxobutanoate hydroxymethyltransferase (EC 2.1.2.11), encoded by 1158510.3.2527.peg.
- 2-Dehydropantoate + H+ + NADPH => NADP+ + (R)-Pantoate in the cytosol. 2-dehydropantoate 2-reductase (EC 1.1.1.169), encoded by 1158510.3.2375.peg or 1158510.3.2528.peg.
- beta-alanine + ATP + (R)-Pantoate => AMP + H+ + (R)-Pantothenate + Diphosphate in the cytosol. pantothenate synthase (EC 6.3.2.1), encoded by 1158510.3.2526.peg.
- ATP + (R)-Pantothenate => D-4-Phosphopantothenate + ADP + H+ in the cytosol. Pantothenate Kinase (EC 2.7.1.33), encoded by 1158510.3.2064_8.peg.
- D-4-Phosphopantothenate + ATP + L-cysteine => N-((R)-4-Phosphopantothenoyl)-L-cysteine + AMP + H+ + Diphosphate in the cytosol. Phosphopantothenate-Cysteine Ligase (EC 6.3.2.-, 6.3.2.5), encoded by UG3_RS09820.
- N-((R)-4-Phosphopantothenoyl)-L-cysteine + H+ => CO2 + Pantetheine 4-phosphate in the cytosol. Phosphopantothenoylcysteine Decarboxylase (EC 4.1.1.36), encoded by 1158510.3.1155.peg.
- ATP + H+ + Pantetheine 4-phosphate => Dephospho-CoA + Diphosphate in the cytosol. Phosphopantetheine Adenylyltransferase (Ec 2.7.7.3), encoded by 1158510.3.1010_15.peg.
- ATP + Dephospho-CoA => ADP + CoA + H+ in the cytosol. Dephospho Coenzyme A Kinase (EC 2.7.1.24), encoded by 1158510.3.1635_12.peg.
- ATP + pantetheine <=> ADP + H+ + Pantetheine 4-phosphate in the cytosol. ATP:Pantothenate 4-Phosphotransferase (EC 2.7.1.33), encoded by 1158510.3.2064_8.peg.
- D-4-Phosphopantothenate + CTP + L-cysteine => N-((R)-4-Phosphopantothenoyl)-L-cysteine + CMP + H+ + Diphosphate in the cytosol. (R)-4-Phosphopantothenate:L-Cysteine Ligase Ec:6.3.2.5, encoded by 1158510.3.1155.peg.

Genes: UG3_RS14115, 1158510.3.1635_12.peg, 1158510.3.2375.peg, 1158510.3.2528.peg, 1158510.3.2527.peg, 1158510.3.2526.peg, 1158510.3.2064_8.peg, 1158510.3.1155.peg, UG3_RS09820, 1158510.3.1010_15.peg